A KEGG organism pathway
Organism: Rhodococcus sp. AH-ZY2 (Prokaryotes > Bacteria > Actinomycetota > Rhodococcus)
The steps and any description are KEGG's general ones. This genome's genes are matched to them by orthology.

[Interactions and regulation (reference wiring, genes placed by orthology)]
* Orthophosphate is linked to QNA09_16995 [senX3] (relation type not given).
* QNA09_16995 [senX3] activates QNA09_16990 [regX3] by phosphorylation.
* QNA09_16990 [regX3] induces expression of pstS and QNA09_16995 [senX3].
* Potassium cation activates QNA09_23940 [kdpD].
* QNA09_04640 [mprB] activates QNA09_04635 [mprA] by phosphorylation.
* QNA09_04635 [mprA] induces expression of QNA09_04645 [pepD].
* CO is linked to QNA09_04375 [devS] (relation type not given).
* QNA09_04375 [devS] activates QNA09_04370 [devR]/QNA09_10340 [devR] by phosphorylation.
* Nitric oxide is linked to QNA09_04375 [devS] (relation type not given).
* Oxygen is linked to QNA09_03990 [prrB] (relation type not given).
* QNA09_03990 [prrB] activates QNA09_03995 [prrA] by phosphorylation.
* mtrB activates mtrA by phosphorylation.
* mtrA induces expression of dnaA.
* QNA09_08890 [glnD] activates QNA09_08885 [glnB].
* Oxygen is linked to QNA09_20355 [fixL] (relation type not given).

[Genes]
* QNA09_10380: alkaline phosphatase D family protein [K01113; EC 3.1.3.1]
* QNA09_16995: ATP-binding protein [K07768; EC 2.7.13.3]
* QNA09_16990: response regulator transcription factor [K07776]
* pstS (QNA09_03365): (GenBank) phosphate ABC transporter substrate-binding protein PstS [K02040]
* QNA09_06130: trypsin-like peptidase domain-containing protein [K04771; EC 3.4.21.107]
* QNA09_23940: sensor histidine kinase KdpD [K07646; EC 2.7.13.3]
* kdpA (QNA09_23955): (GenBank) potassium-transporting ATPase subunit KdpA [K01546]
* kdpB (QNA09_23950): (GenBank) potassium-transporting ATPase subunit KdpB [K01547; EC 7.2.2.6]
* QNA09_23945: potassium-transporting ATPase subunit C [K01548]
* QNA09_10860: heme A synthase [K02259; EC 1.17.99.9]
* QNA09_04640: HAMP domain-containing sensor histidine kinase [K07653; EC 2.7.13.3]
* QNA09_04635: response regulator transcription factor [K07669]
* QNA09_04645: trypsin-like peptidase domain-containing protein [K08372; EC 3.4.21.-]
* mtrB (QNA09_14795): (GenBank) MtrAB system histidine kinase MtrB [K07654; EC 2.7.13.3]
* mtrA (QNA09_14800): (GenBank) MtrAB system response regulator MtrA [K07670]
* dnaA (QNA09_23625): (GenBank) chromosomal replication initiator protein DnaA [K02313]
* QNA09_03990: HAMP domain-containing sensor histidine kinase [K07655; EC 2.7.13.3]
* QNA09_03995: response regulator transcription factor [K07671]
* QNA09_09255: metal ABC transporter substrate-binding protein [K11601]
* QNA09_09250: metal ABC transporter ATP-binding protein [K11603; EC 7.2.2.5]
* QNA09_09245: metal ABC transporter permease [K11602]
* QNA09_06165: CoA ester lyase [K01644; EC 4.1.3.34]
* QNA09_09045: aldolase/citrate lyase family protein [K01644; EC 4.1.3.34]
* QNA09_15915: CoA ester lyase [K01644; EC 4.1.3.34]
* QNA09_20090: CoA ester lyase [K01644; EC 4.1.3.34]
* QNA09_21880: CoA ester lyase [K01644; EC 4.1.3.34]
* QNA09_06250: NADP-dependent malic enzyme [K00027; EC 1.1.1.38]
* QNA09_05105: nucleotide sugar dehydrogenase [K00066; EC 1.1.1.132]
* QNA09_09300: nitrate reductase subunit alpha [K00370; EC 1.7.5.1, 1.7.99.-]
* narH (QNA09_09305): (GenBank) nitrate reductase subunit beta [K00371; EC 1.7.5.1, 1.7.99.-]
* narI (QNA09_09315): (GenBank) respiratory nitrate reductase subunit gamma [K00374; EC 1.7.5.1, 1.7.99.-]
* narJ (QNA09_09310): (GenBank) nitrate reductase molybdenum cofactor assembly chaperone [K00373]
* QNA09_04375: GAF domain-containing protein [K07682; EC 2.7.13.3]
* QNA09_04370: response regulator transcription factor [K07695]
* QNA09_10340: response regulator transcription factor [K07695]
* QNA09_26920: TadA family conjugal transfer-associated ATPase [K02283; EC 7.4.2.8]
* QNA09_26925: type II secretion system F family protein [K12510]
* QNA09_26930: type II secretion system F family protein [K12511]
* QNA09_08890: [protein-PII] uridylyltransferase [K00990; EC 2.7.7.59]
* QNA09_08885: P-II family nitrogen regulator [K04751]
* glnT (QNA09_08535): (GenBank) type III glutamate--ammonia ligase [K01915; EC 6.3.1.2]
* glnA (QNA09_13355): (GenBank) type I glutamate--ammonia ligase [K01915; EC 6.3.1.2]
* QNA09_13410: glutamine synthetase family protein [K01915; EC 6.3.1.2]
* QNA09_19195: glutamine synthetase family protein [K01915; EC 6.3.1.2]
* QNA09_01705: thiolase domain-containing protein [K00626; EC 2.3.1.9]
* QNA09_01880: acetyl-CoA C-acetyltransferase [K00626; EC 2.3.1.9]
* QNA09_04895: acetyl-CoA acetyltransferase [K00626; EC 2.3.1.9]
* QNA09_07265: thiolase family protein [K00626; EC 2.3.1.9]
* QNA09_07805: acetyl-CoA C-acetyltransferase [K00626; EC 2.3.1.9]
* QNA09_19760: acetyl-CoA C-acetyltransferase [K00626; EC 2.3.1.9]
* QNA09_21200: acetyl-CoA C-acetyltransferase [K00626; EC 2.3.1.9]
* QNA09_21350: acetyl-CoA C-acetyltransferase [K00626; EC 2.3.1.9]
* QNA09_22065: steroid 3-ketoacyl-CoA thiolase [K00626; EC 2.3.1.9]
* QNA09_22110: acetyl-CoA C-acetyltransferase [K00626; EC 2.3.1.9]
* QNA09_22275: acetyl-CoA C-acetyltransferase [K00626; EC 2.3.1.9]
* QNA09_23140: acetyl-CoA acetyltransferase [K00626; EC 2.3.1.9]
* QNA09_26290: acetyl-CoA C-acetyltransferase [K00626; EC 2.3.1.9]
* QNA09_28045: thiolase family protein [K00626; EC 2.3.1.9]
* QNA09_28130: thiolase family protein [K00626; EC 2.3.1.9]
* QNA09_28150: acetyl-CoA C-acetyltransferase [K00626; EC 2.3.1.9]
* QNA09_29045: acetyl-CoA C-acetyltransferase [K00626; EC 2.3.1.9]
* QNA09_02965: cation:dicarboxylase symporter family transporter [K11103]
* QNA09_20355: PAS domain S-box protein [K14986; EC 2.7.13.3]
* QNA09_26850: Crp/Fnr family transcriptional regulator [K10914]
* QNA09_03295: cytochrome ubiquinol oxidase subunit I [K00425; EC 7.1.1.7]
* cydB (QNA09_03300): (GenBank) cytochrome d ubiquinol oxidase subunit II [K00426; EC 7.1.1.7]
* QNA09_07555: low molecular weight phosphatase family protein [K25307; EC 3.1.3.48]
* QNA09_13485: low molecular weight protein-tyrosine-phosphatase [K25307; EC 3.1.3.48]
* QNA09_18430: protein tyrosine phosphatase [K25307; EC 3.1.3.48]

This pathway is Two-component system - Rhodococcus sp. AH-ZY2.
KEGG pathway rhoy02020
Class: Environmental Information Processing > Signal transduction

Two-component signal transduction systems enable bacteria to sense, respond, and adapt to changes in their environment or in their intracellular state. Each two-component system consists of a sensor protein-histidine kinase (HK) and a response regulator (RR). In the prototypical two-component pathway, the sensor HK phosphorylates its own conserved His residue in response to a signal(s) in the environment. Subsequently, the phosphoryl group of HK is transferred onto a specific Asp residue on the RR. The activated RR can then effect changes in cellular physiology, often by regulating gene expression. Two-component pathways thus often enable cells to sense and respond to stimuli by inducing changes in transcription.
